28025.0 (lanl/friendlyNets): Thiamine metabolism
Organism: Bifidobacterium animalis
10 reactions and 5 genes.
The model file names no subsystems; reactions are grouped by the subsystem or pathway that their identifiers have in BiGG, VMH, KEGG or MetaCyc, so a group may be only a fragment of its pathway.

1. 1-Deoxy-D-xylulose-5-phosphate pyruvate-lyase (carboxylating) (rxn03909_c0), EC 2.2.1.7
   Pyruvate + H+ + Glyceraldehyde3-phosphate → CO2 + 1-deoxy-D-xylulose5-phosphate  (cytosol)
   Genes: UQE63461.1

2. 2-methyl-4-amino-5-hydroxymethylpyrimidine-diphosphate:4-methyl-5-(2-phosphoethyl)-thiazole 2-methyl-4-aminopyridine-5-methenyltransferase (rxn02305_c0), EC 2.5.1.3
   4-Methyl-5--2-phosphoethyl-thiazole + 4-Amino-2-methyl-5-diphosphomethylpyrimidine → Thiamine phosphate + PPi  (cytosol)
   Genes: UQE62900.1

3. thiamin monophosphate phosphohydrolase (rxn01539_c0), EC 3.1.3.-, 3.1.3.100, 3.1.3.2
   H2O + Thiamine phosphate → Phosphate + Thiamin  (cytosol)

4. ATP:thiamine diphosphotransferase (rxn00440_c0), EC 2.7.6.2
   Thiamin + ATP → TPP + AMP + H+  (cytosol)
   Genes: UQE62967.1

5. Thiamin hydrolase (rxn01537_c0), EC 3.5.99.2
   H2O + Thiamin → 4-Methyl-5--2-hydroxyethyl-thiazole + H+ + Toxopyrimidine  (cytosol)
   Genes: UQE63376.1

6. ATP:4-amino-5-hydroxymethyl-2-methylpyrimidine 5-phosphotransferase (rxn02484_c0), EC 2.7.1.49
   Toxopyrimidine + ATP → 4-Amino-5-phosphomethyl-2-methylpyrimidine + ADP + H+  (cytosol)
   Genes: UQE62900.1

7. ATP:4-amino-2-methyl-5-phosphomethylpyrimidine phosphotransferase (rxn03108_c0), EC 2.7.4.7
   ATP + H+ + 4-Amino-5-phosphomethyl-2-methylpyrimidine → ADP + 4-Amino-2-methyl-5-diphosphomethylpyrimidine  (cytosol)
   Genes: UQE62900.1

8. thiamine-phosphate diphosphorylase (rxn23042_c0), EC 2.5.1.3
   2-(2-Carboxy-4-methylthiazol-5-yl)ethyl phosphate + 2 H+ + 4-Amino-2-methyl-5-diphosphomethylpyrimidine → CO2 + PPi + Thiamine phosphate  (cytosol)
   Genes: UQE62900.1

9. rxn02485 (rxn02485_c0)
   Toxopyrimidine → AIR  (cytosol)

10. ATP:4-methyl-5-(2-hydroxyethyl)-thiazole 2-phosphotransferase (rxn03075_c0), EC 2.7.1.50
   ATP + 4-Methyl-5--2-hydroxyethyl-thiazole → ADP + H+ + 4-Methyl-5--2-phosphoethyl-thiazole  (cytosol)
   Genes: UQE62901.1

Genes: UQE62900.1, UQE62967.1, UQE63376.1, UQE63461.1, UQE62901.1